A KEGG organism pathway
Organism: Mycobacterium seoulense (Prokaryotes > Bacteria > Actinomycetota > Mycobacterium) (part 2 of 8)
Genes are placed on KEGG's reference pathway by orthology. The organism may not use every step.

Reaction sequence 5:
7) 5-Carboxyamino-1-(5-phospho-D-ribosyl)imidazole <=> 1-(5-Phospho-D-ribosyl)-5-amino-4-imidazolecarboxylate (R07405, EC 5.4.99.18). Catalysed by 5-(carboxyamino)imidazole ribonucleotide mutase: purE (MSEO_50950).
8) 1-(5-Phospho-D-ribosyl)-5-amino-4-imidazolecarboxylate <=> 1-(5'-Phosphoribosyl)-5-amino-4-(N-succinocarboxamide)-imidazole. ATP + 1-(5-Phospho-D-ribosyl)-5-amino-4-imidazolecarboxylate + L-Aspartate <=> ADP + Orthophosphate + 1-(5'-Phosphoribosyl)-5-amino-4-(N-succinocarboxamide)-imidazole (R04591, EC 6.3.2.6). Catalysed by phosphoribosylaminoimidazole-succinocarboxamide synthase: purC (MSEO_33260).
9) 1-(5'-Phosphoribosyl)-5-amino-4-(N-succinocarboxamide)-imidazole <=> 1-(5'-Phosphoribosyl)-5-amino-4-imidazolecarboxamide. 1-(5'-Phosphoribosyl)-5-amino-4-(N-succinocarboxamide)-imidazole <=> Fumarate + 1-(5'-Phosphoribosyl)-5-amino-4-imidazolecarboxamide (R04559, EC 4.3.2.2). Catalysed by adenylosuccinate lyase: purB (MSEO_33300).
10) 1-(5'-Phosphoribosyl)-5-amino-4-imidazolecarboxamide <=> 1-(5'-Phosphoribosyl)-5-formamido-4-imidazolecarboxamide. 10-Formyltetrahydrofolate + 1-(5'-Phosphoribosyl)-5-amino-4-imidazolecarboxamide <=> Tetrahydrofolate + 1-(5'-Phosphoribosyl)-5-formamido-4-imidazolecarboxamide (R04560, EC 2.1.2.3). Catalysed by phosphoribosylaminoimidazolecarboxamide formyltransferase / IMP cyclohydrolase: purH (MSEO_28790).
11) 1-(5'-Phosphoribosyl)-5-formamido-4-imidazolecarboxamide <=> IMP. IMP + H2O <=> 1-(5'-Phosphoribosyl)-5-formamido-4-imidazolecarboxamide (R01127, EC 3.5.4.10). Catalysed by phosphoribosylaminoimidazolecarboxamide formyltransferase / IMP cyclohydrolase: purH.

Reaction sequence 6:
1) beta-D-Glucose 6-phosphate <=> D-Glucono-1,5-lactone 6-phosphate. beta-D-Glucose 6-phosphate + NADP+ <=> D-Glucono-1,5-lactone 6-phosphate + NADPH + H+ (R02736, EC 1.1.1.363, 1.1.1.49). Catalysed by glucose-6-phosphate 1-dehydrogenase: zwf2 (MSEO_08990), zwf (MSEO_16270), zwf1 (MSEO_26820). Alternatively: beta-D-Glucose 6-phosphate + NAD+ <=> D-Glucono-1,5-lactone 6-phosphate + NADH + H+ (R10907, EC 1.1.1.363). Catalysed by glucose-6-phosphate 1-dehydrogenase: zwf2, zwf, zwf1.
2) D-Glucono-1,5-lactone 6-phosphate <=> 6-Phospho-D-gluconate. D-Glucono-1,5-lactone 6-phosphate + H2O <=> 6-Phospho-D-gluconate (R02035, EC 3.1.1.31). Catalysed by 6-phosphogluconolactonase: pgl (MSEO_08970).
3) 6-Phospho-D-gluconate <=> D-Ribulose 5-phosphate. 6-Phospho-D-gluconate + NADP+ <=> D-Ribulose 5-phosphate + CO2 + NADPH + H+ (R01528, EC 1.1.1.44). Catalysed by 6-phosphogluconate dehydrogenase: gnd (MSEO_14240), gnd2 (MSEO_26810). Alternatively: 6-Phospho-D-gluconate + NAD+ <=> D-Ribulose 5-phosphate + CO2 + NADH + H+ (R10221, EC 1.1.1.343). Catalysed by 6-phosphogluconate dehydrogenase: gnd, gnd2.
4) D-Ribulose 5-phosphate <=> D-Xylulose 5-phosphate (R01529, EC 5.1.3.1). Catalysed by ribulose-phosphate 3-epimerase: rpe (MSEO_08620).
5) From the product of step 3: D-Ribulose 5-phosphate <=> D-Ribose 5-phosphate. D-Ribose 5-phosphate <=> D-Ribulose 5-phosphate (R01056, EC 5.3.1.6). Catalysed by ribose 5-phosphate isomerase B: rpiB (MSEO_22770).
6) D-Ribose 5-phosphate + D-Xylulose 5-phosphate <=> Sedoheptulose 7-phosphate + D-Glyceraldehyde 3-phosphate. Sedoheptulose 7-phosphate + D-Glyceraldehyde 3-phosphate <=> D-Ribose 5-phosphate + D-Xylulose 5-phosphate (R01641, EC 2.2.1.1). Catalysed by transketolase: tkt (MSEO_09010).
7) Sedoheptulose 7-phosphate + D-Glyceraldehyde 3-phosphate <=> D-Erythrose 4-phosphate + D-Fructose 6-phosphate (R08575, EC 2.2.1.2). Catalysed by transaldolase: tal (MSEO_09000).
8) D-Erythrose 4-phosphate + D-Xylulose 5-phosphate <=> D-Fructose 6-phosphate + D-Glyceraldehyde 3-phosphate. D-Fructose 6-phosphate + D-Glyceraldehyde 3-phosphate <=> D-Erythrose 4-phosphate + D-Xylulose 5-phosphate (R01067, EC 2.2.1.1). Catalysed by transketolase: tkt.
9) D-Fructose 6-phosphate <=> alpha-D-Glucose 6-phosphate. alpha-D-Glucose 6-phosphate <=> D-Fructose 6-phosphate (R13199, EC 5.3.1.9). Catalysed by glucose-6-phosphate isomerase: pgi (MSEO_28910).
10) alpha-D-Glucose 6-phosphate <=> beta-D-Glucose 6-phosphate (R02739, EC 5.3.1.9). Catalysed by glucose-6-phosphate isomerase: pgi.

Reaction sequence 7:
1) Pyruvate <=> (S)-2-Acetolactate. (S)-2-Acetolactate + CO2 <=> 2 Pyruvate (R00226, EC 2.2.1.6). Catalysed by acetolactate synthase I/II/III large subunit: ilvB (MSEO_03850), ilvX (MSEO_33940), MSEO_41390, MSEO_43290, MSEO_48940; acetolactate synthase I/III small subunit: ilvH (MSEO_03860).
2) (S)-2-Acetolactate <=> 3-Hydroxy-3-methyl-2-oxobutanoic acid (R05071, EC 1.1.1.86). Catalysed by ketol-acid reductoisomerase: ilvC (MSEO_03870).
3) 3-Hydroxy-3-methyl-2-oxobutanoic acid => (R)-2,3-Dihydroxy-3-methylbutanoate. (R)-2,3-Dihydroxy-3-methylbutanoate + NADP+ <=> 3-Hydroxy-3-methyl-2-oxobutanoic acid + NADPH + H+ (R04440, EC 1.1.1.86). Catalysed by ketol-acid reductoisomerase: ilvC.
  Alternative to steps 2-3: (S)-2-Acetolactate => (R)-2,3-Dihydroxy-3-methylbutanoate. (R)-2,3-Dihydroxy-3-methylbutanoate + NADP+ <=> (S)-2-Acetolactate + NADPH + H+ (R04439, EC 1.1.1.86). Catalysed by ketol-acid reductoisomerase: ilvC.
4) (R)-2,3-Dihydroxy-3-methylbutanoate <=> 3-Methyl-2-oxobutanoic acid. (R)-2,3-Dihydroxy-3-methylbutanoate <=> 3-Methyl-2-oxobutanoic acid + H2O (R04441, EC 4.2.1.9). Catalysed by dihydroxy-acid dehydratase: ilvD (MSEO_42740).
5) 3-Methyl-2-oxobutanoic acid <=> L-Valine. L-Valine + 2-Oxoglutarate <=> 3-Methyl-2-oxobutanoic acid + L-Glutamate (R01214, EC 2.6.1.42). Catalysed by branched-chain amino acid aminotransferase: ilvE (MSEO_18950).
6) New starting compound: 2-Oxobutanoate <=> (S)-2-Aceto-2-hydroxybutanoate. Pyruvate + 2-Oxobutanoate <=> (S)-2-Aceto-2-hydroxybutanoate + CO2 (R08648, EC 2.2.1.6). Catalysed by acetolactate synthase I/II/III large subunit: ilvB, ilvX, MSEO_41390, MSEO_43290, MSEO_48940; acetolactate synthase I/III small subunit: ilvH.
7) (S)-2-Aceto-2-hydroxybutanoate <=> (R)-3-Hydroxy-3-methyl-2-oxopentanoate (R05069, EC 1.1.1.86). Catalysed by ketol-acid reductoisomerase: ilvC.
8) (R)-3-Hydroxy-3-methyl-2-oxopentanoate => (R)-2,3-Dihydroxy-3-methylpentanoate. (R)-2,3-Dihydroxy-3-methylpentanoate + NADP+ <=> (R)-3-Hydroxy-3-methyl-2-oxopentanoate + NADPH + H+ (R05068, EC 1.1.1.86). Catalysed by ketol-acid reductoisomerase: ilvC.
9) (R)-2,3-Dihydroxy-3-methylpentanoate <=> (S)-3-Methyl-2-oxopentanoic acid. (R)-2,3-Dihydroxy-3-methylpentanoate <=> (S)-3-Methyl-2-oxopentanoic acid + H2O (R05070, EC 4.2.1.9). Catalysed by dihydroxy-acid dehydratase: ilvD.
10) (S)-3-Methyl-2-oxopentanoic acid <=> L-Isoleucine. L-Isoleucine + 2-Oxoglutarate <=> (S)-3-Methyl-2-oxopentanoic acid + L-Glutamate (R02199, EC 2.6.1.42). Catalysed by branched-chain amino acid aminotransferase: ilvE.

Reaction sequence 8:
1) alpha-D-Glucose <=> alpha-D-Glucose 6-phosphate. ATP + alpha-D-Glucose <=> ADP + alpha-D-Glucose 6-phosphate (R01786, EC 2.7.1.2). Catalysed by glucokinase: MSEO_47960. Alternatively: Polyphosphate + alpha-D-Glucose <=> Polyphosphate + alpha-D-Glucose 6-phosphate (R02189, EC 2.7.1.63). Catalysed by polyphosphate glucokinase: ppgK (MSEO_06320).
2) alpha-D-Glucose 6-phosphate <=> D-Fructose 6-phosphate. Reaction R13199 (pgi), as in step 9 of reaction sequence 6.
3) D-Fructose 6-phosphate <=> D-Fructose 1,6-bisphosphate. ATP + D-Fructose 6-phosphate <=> ADP + D-Fructose 1,6-bisphosphate (R00756, EC 2.7.1.11). Catalysed by 6-phosphofructokinase 2: pfkB (MSEO_01050); ATP-dependent phosphofructokinase / diphosphate-dependent phosphofructokinase: pfkA (MSEO_03790).
4) D-Fructose 1,6-bisphosphate <=> Glycerone phosphate + D-Glyceraldehyde 3-phosphate (R01068, EC 4.1.2.13). Catalysed by fructose-bisphosphate aldolase, class I: MSEO_40510; fructose-bisphosphate aldolase, class II: fba (MSEO_45010).
5) Glycerone phosphate <=> D-Glyceraldehyde 3-phosphate. D-Glyceraldehyde 3-phosphate <=> Glycerone phosphate (R01015, EC 5.3.1.1). Catalysed by triosephosphate isomerase (TIM): tpiA (MSEO_08920).
6) D-Glyceraldehyde 3-phosphate <=> 3-Phospho-D-glyceroyl phosphate. D-Glyceraldehyde 3-phosphate + Orthophosphate + NAD+ <=> 3-Phospho-D-glyceroyl phosphate + NADH + H+ (R01061, EC 1.2.1.12). Catalysed by glyceraldehyde 3-phosphate dehydrogenase (phosphorylating): gap (MSEO_08900).
7) 3-Phospho-D-glyceroyl phosphate <=> 3-Phospho-D-glycerate. ATP + 3-Phospho-D-glycerate <=> ADP + 3-Phospho-D-glyceroyl phosphate (R01512, EC 2.7.2.3). Catalysed by phosphoglycerate kinase: pgk (MSEO_08910).
8) 3-Phospho-D-glycerate <=> 2-Phospho-D-glycerate. 2-Phospho-D-glycerate <=> 3-Phospho-D-glycerate (R01518, EC 5.4.2.11). Catalysed by 2,3-bisphosphoglycerate-dependent phosphoglycerate mutase: gpmA (MSEO_46230).
9) 2-Phospho-D-glycerate <=> Phosphoenolpyruvate. 2-Phospho-D-glycerate <=> Phosphoenolpyruvate + H2O (R00658, EC 4.2.1.11). Catalysed by enolase 1/2/3: eno (MSEO_27780).
10) Phosphoenolpyruvate <=> Pyruvate. ATP + Pyruvate <=> ADP + Phosphoenolpyruvate (R00200, EC 2.7.1.40). Catalysed by pyruvate kinase: pykA (MSEO_10950), MSEO_40570.

Reaction sequence 9:
1) 5-Phospho-alpha-D-ribose 1-diphosphate <=> 1-(5-Phospho-D-ribosyl)-ATP. 1-(5-Phospho-D-ribosyl)-ATP + Diphosphate <=> ATP + 5-Phospho-alpha-D-ribose 1-diphosphate (R01071, EC 2.4.2.17). Catalysed by ATP phosphoribosyltransferase: hisG (MSEO_17990).
2) 1-(5-Phospho-D-ribosyl)-ATP <=> Phosphoribosyl-AMP. 1-(5-Phospho-D-ribosyl)-ATP + H2O <=> Phosphoribosyl-AMP + Diphosphate (R04035, EC 3.6.1.31). Catalysed by phosphoribosyl-ATP pyrophosphohydrolase: hisE (MSEO_18000).
3) Phosphoribosyl-AMP <=> 5-(5-Phospho-D-ribosylaminoformimino)-1-(5-phosphoribosyl)-imidazole-4-carboxamide. Phosphoribosyl-AMP + H2O <=> 5-(5-Phospho-D-ribosylaminoformimino)-1-(5-phosphoribosyl)-imidazole-4-carboxamide (R04037, EC 3.5.4.19). Catalysed by phosphoribosyl-AMP cyclohydrolase: hisI (MSEO_10840).
4) 5-(5-Phospho-D-ribosylaminoformimino)-1-(5-phosphoribosyl)-imidazole-4-carboxamide <=> N-(5'-Phospho-D-1'-ribulosylformimino)-5-amino-1-(5''-phospho-D-ribosyl)-4-imidazolecarboxamide (R04640, EC 5.3.1.16). Catalysed by phosphoribosyl isomerase A: priA_2 (MSEO_10810).
5) N-(5'-Phospho-D-1'-ribulosylformimino)-5-amino-1-(5''-phospho-D-ribosyl)-4-imidazolecarboxamide <=> D-erythro-1-(Imidazol-4-yl)glycerol 3-phosphate. N-(5'-Phospho-D-1'-ribulosylformimino)-5-amino-1-(5''-phospho-D-ribosyl)-4-imidazolecarboxamide + L-Glutamine <=> D-erythro-1-(Imidazol-4-yl)glycerol 3-phosphate + 1-(5'-Phosphoribosyl)-5-amino-4-imidazolecarboxamide + L-Glutamate (R04558, EC 4.3.2.10). Catalysed by imidazole glycerol-phosphate synthase subunit HisF: hisF (MSEO_10830); imidazole glycerol-phosphate synthase subunit HisH: hisH (MSEO_10800).
6) D-erythro-1-(Imidazol-4-yl)glycerol 3-phosphate <=> 3-(Imidazol-4-yl)-2-oxopropyl phosphate. D-erythro-1-(Imidazol-4-yl)glycerol 3-phosphate <=> 3-(Imidazol-4-yl)-2-oxopropyl phosphate + H2O (R03457, EC 4.2.1.19). Catalysed by imidazoleglycerol-phosphate dehydratase: hisB (MSEO_10790).
7) 3-(Imidazol-4-yl)-2-oxopropyl phosphate <=> L-Histidinol phosphate. L-Histidinol phosphate + 2-Oxoglutarate <=> 3-(Imidazol-4-yl)-2-oxopropyl phosphate + L-Glutamate (R03243, EC 2.6.1.9). Catalysed by histidinol-phosphate aminotransferase: hisC (MSEO_10780), MSEO_19310, pat (MSEO_37680), MSEO_48970.
8) L-Histidinol phosphate <=> L-Histidinol. L-Histidinol phosphate + H2O <=> L-Histidinol + Orthophosphate (R03013, EC 3.1.3.15). Catalysed by histidinol-phosphatase: hisN (MSEO_01990).
9) L-Histidinol <=> L-Histidinal. L-Histidinol + NAD+ <=> L-Histidinal + NADH + H+ (R03012, EC 1.1.1.23). Catalysed by histidinol dehydrogenase: hisD (MSEO_10770).
10) L-Histidinal <=> L-Histidine. L-Histidinal + H2O + NAD+ <=> L-Histidine + NADH + H+ (R01163, EC 1.1.1.23). Catalysed by histidinol dehydrogenase: hisD.

Reaction sequence 10:
1) L-Aspartate <=> 4-Phospho-L-aspartate. ATP + L-Aspartate <=> ADP + 4-Phospho-L-aspartate (R00480, EC 2.7.2.4). Catalysed by aspartate kinase: ask (MSEO_36330).
2) 4-Phospho-L-aspartate <=> L-Aspartate 4-semialdehyde. L-Aspartate 4-semialdehyde + Orthophosphate + NADP+ <=> 4-Phospho-L-aspartate + NADPH + H+ (R02291, EC 1.2.1.11). Catalysed by aspartate-semialdehyde dehydrogenase: asd (MSEO_36320).
3) L-Aspartate 4-semialdehyde <=> (2S,4S)-4-Hydroxy-2,3,4,5-tetrahydrodipicolinate. L-Aspartate 4-semialdehyde + Pyruvate <=> (2S,4S)-4-Hydroxy-2,3,4,5-tetrahydrodipicolinate + H2O (R10147, EC 4.3.3.7). Catalysed by 4-hydroxy-tetrahydrodipicolinate synthase: dapA (MSEO_05850), MSEO_24010.
4) (2S,4S)-4-Hydroxy-2,3,4,5-tetrahydrodipicolinate <=> 2,3,4,5-Tetrahydrodipicolinate. 2,3,4,5-Tetrahydrodipicolinate + NAD+ + H2O <=> (2S,4S)-4-Hydroxy-2,3,4,5-tetrahydrodipicolinate + NADH + H+ (R04198, EC 1.17.1.8). Catalysed by 4-hydroxy-tetrahydrodipicolinate reductase: dapB_1 (MSEO_05650), dapB_2 (MSEO_05670). Alternatively: 2,3,4,5-Tetrahydrodipicolinate + NADP+ + H2O <=> (2S,4S)-4-Hydroxy-2,3,4,5-tetrahydrodipicolinate + NADPH + H+ (R04199, EC 1.17.1.8). Catalysed by 4-hydroxy-tetrahydrodipicolinate reductase: dapB_1, dapB_2.
5) 2,3,4,5-Tetrahydrodipicolinate <=> N-Succinyl-2-L-amino-6-oxoheptanedioate. Succinyl-CoA + 2,3,4,5-Tetrahydrodipicolinate + H2O <=> CoA + N-Succinyl-2-L-amino-6-oxoheptanedioate (R04365, EC 2.3.1.117). Catalysed by 2,3,4,5-tetrahydropyridine-2,6-dicarboxylate N-succinyltransferase: dapD (MSEO_25740).
6) N-Succinyl-2-L-amino-6-oxoheptanedioate <=> N-Succinyl-LL-2,6-diaminoheptanedioate. N-Succinyl-LL-2,6-diaminoheptanedioate + 2-Oxoglutarate <=> N-Succinyl-2-L-amino-6-oxoheptanedioate + L-Glutamate (R04475, EC 2.6.1.17). Catalysed by acetylornithine/N-succinyldiaminopimelate aminotransferase: argD (MSEO_11430); N-succinyldiaminopimelate aminotransferase: dapC (MSEO_31180).
7) N-Succinyl-LL-2,6-diaminoheptanedioate <=> LL-2,6-Diaminoheptanedioate. N-Succinyl-LL-2,6-diaminoheptanedioate + H2O <=> Succinate + LL-2,6-Diaminoheptanedioate (R02734, EC 3.5.1.18). Catalysed by succinyl-diaminopimelate desuccinylase: dapE (MSEO_25730).
8) LL-2,6-Diaminoheptanedioate <=> meso-2,6-Diaminoheptanedioate (R02735, EC 5.1.1.7). Catalysed by diaminopimelate epimerase: dapF (MSEO_06090).
9) meso-2,6-Diaminoheptanedioate <=> L-Lysine. meso-2,6-Diaminoheptanedioate <=> L-Lysine + CO2 (R00451, EC 4.1.1.20). Catalysed by diaminopimelate decarboxylase: lysA_1 (MSEO_24740), lysA_2 (MSEO_27820), lysA_3 (MSEO_36770).

Reaction sequence 11 (genes listed for only part of it):
1) L-Aspartate <=> 4-Phospho-L-aspartate. Reaction R00480 (ask), as in step 1 of reaction sequence 10.
2) 4-Phospho-L-aspartate <=> L-Aspartate 4-semialdehyde. Reaction R02291 (asd), as in step 2 of reaction sequence 10.
3) L-Aspartate 4-semialdehyde <=> L-Homoserine. L-Homoserine + NAD+ <=> L-Aspartate 4-semialdehyde + NADH + H+ (R01773, EC 1.1.1.3). Catalysed by homoserine dehydrogenase: hom (MSEO_24730). Alternatively: L-Homoserine + NADP+ <=> L-Aspartate 4-semialdehyde + NADPH + H+ (R01775, EC 1.1.1.3). Catalysed by homoserine dehydrogenase: hom.
4) L-Homoserine <=> O-Succinyl-L-homoserine. Succinyl-CoA + L-Homoserine <=> CoA + O-Succinyl-L-homoserine (R01777, EC 2.3.1.46). Catalysed by homoserine O-acetyltransferase/O-succinyltransferase: metX (MSEO_50110).
5) O-Succinyl-L-homoserine <=> L-Cystathionine. O-Succinyl-L-homoserine + L-Cysteine <=> L-Cystathionine + Succinate (R03260, EC 2.5.1.48). Catalysed by cystathionine gamma-synthase: metB (MSEO_27240).
6) From the product of step 3: L-Homoserine <=> O-Phospho-L-homoserine. ATP + L-Homoserine <=> ADP + O-Phospho-L-homoserine (R01771, EC 2.7.1.39). Catalysed by homoserine kinase: thrB (MSEO_24710).
7) O-Phospho-L-homoserine <=> L-Cystathionine. Reaction R13363. No gene is listed for this step.
8) L-Cystathionine <=> L-Homocysteine. L-Cystathionine + H2O <=> L-Homocysteine + Ammonia + Pyruvate (R01286, EC 4.4.1.13). Catalysed by cysteine-S-conjugate beta-lyase: MSEO_20640.
9) L-Homocysteine <=> L-Methionine. 5-Methyltetrahydrofolate + L-Homocysteine <=> Tetrahydrofolate + L-Methionine (R00946, EC 2.1.1.13). Catalysed by 5-methyltetrahydrofolate--homocysteine methyltransferase: MSEO_18130. Alternatively: 5-Methyltetrahydropteroyltri-L-glutamate + L-Homocysteine <=> Tetrahydropteroyltri-L-glutamate + L-Methionine (R04405, EC 2.1.1.14). Catalysed by 5-methyltetrahydropteroyltriglutamate--homocysteine methyltransferase: metE (MSEO_26680).

Reaction sequence 12:
1) Cob(II)yrinate a,c diamide <=> Adenosyl cobyrinate a,c diamide. 2 ATP + 2 Cob(II)yrinate a,c diamide + [Reduced NADPH---hemoprotein reductase] <=> 2 Triphosphate + 2 Adenosyl cobyrinate a,c diamide + [Oxidized NADPH---hemoprotein reductase] (R12184, EC 2.5.1.17). Catalysed by cob(I)alamin adenosyltransferase: MSEO_24540; cob(I)alamin adenosyltransferase: cobO (MSEO_05270).
2) Adenosyl cobyrinate a,c diamide <=> Adenosyl cobyrinate hexaamide. Adenosyl cobyrinate a,c diamide + 4 L-Glutamine + 4 ATP + 4 H2O <=> Adenosyl cobyrinate hexaamide + 4 L-Glutamate + 4 Orthophosphate + 4 ADP (R05225, EC 6.3.5.10). Catalysed by adenosylcobyric acid synthase: cobQ (MSEO_04930).
3) Adenosyl cobyrinate hexaamide <=> Adenosyl cobinamide. ATP + Adenosyl cobyrinate hexaamide + (R)-1-Aminopropan-2-ol <=> ADP + Orthophosphate + Adenosyl cobinamide (R07302, EC 6.3.1.10). Catalysed by adenosylcobinamide-phosphate synthase: cobD (MSEO_19350).
4) Adenosyl cobinamide <=> Adenosyl cobinamide phosphate. Adenosyl cobinamide + ATP <=> Adenosyl cobinamide phosphate + ADP (R05221, EC 2.7.1.156). Catalysed by adenosylcobinamide kinase / adenosylcobinamide-phosphate guanylyltransferase: cobU (MSEO_18920). Alternatively: Adenosyl cobinamide + GTP <=> Adenosyl cobinamide phosphate + GDP (R06558, EC 2.7.1.156). Catalysed by adenosylcobinamide kinase / adenosylcobinamide-phosphate guanylyltransferase: cobU.
  Alternative to steps 3-4: Adenosyl cobyrinate hexaamide <=> Adenosyl cobinamide phosphate. Adenosyl cobyrinate hexaamide + D-1-Aminopropan-2-ol O-phosphate + ATP <=> Adenosyl cobinamide phosphate + ADP + Orthophosphate (R06529, EC 6.3.1.10). Catalysed by adenosylcobinamide-phosphate synthase: cobD.
5) Adenosyl cobinamide phosphate <=> Adenosine-GDP-cobinamide. Adenosyl cobinamide phosphate + GTP <=> Adenosine-GDP-cobinamide + Diphosphate (R05222, EC 2.7.7.62). Catalysed by adenosylcobinamide kinase / adenosylcobinamide-phosphate guanylyltransferase: cobU.
6) New starting compound: Dimethylbenzimidazole <=> N1-(5-Phospho-alpha-D-ribosyl)-5,6-dimethylbenzimidazole. Nicotinate D-ribonucleotide + Dimethylbenzimidazole <=> Nicotinate + N1-(5-Phospho-alpha-D-ribosyl)-5,6-dimethylbenzimidazole + H+ (R04148, EC 2.4.2.21). Catalysed by nicotinate-nucleotide--dimethylbenzimidazole phosphoribosyltransferase: cobT (MSEO_18930).
7) N1-(5-Phospho-alpha-D-ribosyl)-5,6-dimethylbenzimidazole <=> alpha-Ribazole. N1-(5-Phospho-alpha-D-ribosyl)-5,6-dimethylbenzimidazole + H2O <=> alpha-Ribazole + Orthophosphate (R04594, EC 3.1.3.73). Catalysed by ribonuclease H / adenosylcobalamin/alpha-ribazole phosphatase: MSEO_19280, MSEO_45070.
8) Adenosine-GDP-cobinamide + alpha-Ribazole <=> Cobamide coenzyme. Cobamide coenzyme + GMP <=> Adenosine-GDP-cobinamide + alpha-Ribazole (R05223, EC 2.7.8.26). Catalysed by adenosylcobinamide-GDP ribazoletransferase: cobS (MSEO_18940).

Reaction sequence 13:
1) Oxaloacetate <=> Phosphoenolpyruvate. GTP + Oxaloacetate <=> GDP + Phosphoenolpyruvate + CO2 (R00431, EC 4.1.1.32). Catalysed by phosphoenolpyruvate carboxykinase (GTP): pckG (MSEO_42930). Alternatively: ITP + Oxaloacetate <=> IDP + Phosphoenolpyruvate + CO2 (R00726, EC 4.1.1.32). Catalysed by phosphoenolpyruvate carboxykinase (GTP): pckG.
2) Phosphoenolpyruvate <=> 2-Phospho-D-glycerate. Reaction R00658 (eno), as in step 9 of reaction sequence 8.
3) 2-Phospho-D-glycerate <=> 3-Phospho-D-glycerate. Reaction R01518 (gpmA), as in step 8 of reaction sequence 8.
4) 3-Phospho-D-glycerate <=> 3-Phospho-D-glyceroyl phosphate. Reaction R01512 (pgk), as in step 7 of reaction sequence 8.
5) 3-Phospho-D-glyceroyl phosphate <=> D-Glyceraldehyde 3-phosphate. Reaction R01061 (gap), as in step 6 of reaction sequence 8.
6) D-Glyceraldehyde 3-phosphate <=> Glycerone phosphate. Reaction R01015 (tpiA), as in step 5 of reaction sequence 8.
7) Glycerone phosphate + D-Glyceraldehyde 3-phosphate <=> D-Fructose 1,6-bisphosphate. Reaction R01068 (MSEO_40510, fba), as in step 4 of reaction sequence 8.
8) D-Fructose 1,6-bisphosphate <=> D-Fructose 6-phosphate. D-Fructose 1,6-bisphosphate + H2O <=> D-Fructose 6-phosphate + Orthophosphate (R00762, EC 3.1.3.11). Catalysed by fructose-1,6-bisphosphatase II: glpX (MSEO_27050).

Reaction sequence 14:
1) D-Glyceraldehyde 3-phosphate + Pyruvate <=> 1-Deoxy-D-xylulose 5-phosphate. Pyruvate + D-Glyceraldehyde 3-phosphate <=> 1-Deoxy-D-xylulose 5-phosphate + CO2 (R05636, EC 2.2.1.7). Catalysed by 1-deoxy-D-xylulose-5-phosphate synthase: dxs (MSEO_06470).
2) 1-Deoxy-D-xylulose 5-phosphate <=> 2-C-Methyl-D-erythritol 4-phosphate. 2-C-Methyl-D-erythritol 4-phosphate + NADP+ <=> 1-Deoxy-D-xylulose 5-phosphate + NADPH + H+ (R05688, EC 1.1.1.267). Catalysed by 1-deoxy-D-xylulose-5-phosphate reductoisomerase: dxr (MSEO_04860).
3) 2-C-Methyl-D-erythritol 4-phosphate <=> 4-(Cytidine 5'-diphospho)-2-C-methyl-D-erythritol. 2-C-Methyl-D-erythritol 4-phosphate + CTP <=> 4-(Cytidine 5'-diphospho)-2-C-methyl-D-erythritol + Diphosphate (R05633, EC 2.7.7.60). Catalysed by 2-C-methyl-D-erythritol 4-phosphate cytidylyltransferase: ispD (MSEO_34750).
4) 4-(Cytidine 5'-diphospho)-2-C-methyl-D-erythritol <=> 2-Phospho-4-(cytidine 5'-diphospho)-2-C-methyl-D-erythritol. 4-(Cytidine 5'-diphospho)-2-C-methyl-D-erythritol + ATP <=> 2-Phospho-4-(cytidine 5'-diphospho)-2-C-methyl-D-erythritol + ADP (R05634, EC 2.7.1.148). Catalysed by 4-diphosphocytidyl-2-C-methyl-D-erythritol kinase: ispE (MSEO_27950).
5) 2-Phospho-4-(cytidine 5'-diphospho)-2-C-methyl-D-erythritol <=> 2-C-Methyl-D-erythritol 2,4-cyclodiphosphate. 2-Phospho-4-(cytidine 5'-diphospho)-2-C-methyl-D-erythritol <=> 2-C-Methyl-D-erythritol 2,4-cyclodiphosphate + CMP (R05637, EC 4.6.1.12). Catalysed by 2-C-methyl-D-erythritol 2,4-cyclodiphosphate synthase: ispF (MSEO_34740).
6) 2-C-Methyl-D-erythritol 2,4-cyclodiphosphate <=> 1-Hydroxy-2-methyl-2-butenyl 4-diphosphate. 2-C-Methyl-D-erythritol 2,4-cyclodiphosphate + 2 Reduced ferredoxin <=> 1-Hydroxy-2-methyl-2-butenyl 4-diphosphate + H2O + 2 Oxidized ferredoxin (R08689, EC 1.17.7.1). Catalysed by (E)-4-hydroxy-3-methylbut-2-enyl-diphosphate synthase: ispG (MSEO_04880). Alternatively: 1-Hydroxy-2-methyl-2-butenyl 4-diphosphate + H2O + Oxidized flavodoxin <=> 2-C-Methyl-D-erythritol 2,4-cyclodiphosphate + Reduced flavodoxin (R10859, EC 1.17.7.3). Catalysed by (E)-4-hydroxy-3-methylbut-2-enyl-diphosphate synthase: ispG.
7) 1-Hydroxy-2-methyl-2-butenyl 4-diphosphate <=> Isopentenyl diphosphate. 1-Hydroxy-2-methyl-2-butenyl 4-diphosphate + 2 Reduced ferredoxin + 2 H+ <=> Isopentenyl diphosphate + 2 Oxidized ferredoxin + H2O (R05884, EC 1.17.7.4). Catalysed by 4-hydroxy-3-methylbut-2-en-1-yl diphosphate reductase: ispH1 (MSEO_26970).
8) Isopentenyl diphosphate <=> Dimethylallyl diphosphate (R01123, EC 5.3.3.2). Catalysed by isopentenyl-diphosphate Delta-isomerase: fni (MSEO_03390).

Reaction sequence 15:
1) L-Glutamyl-tRNA(Glu) <=> (S)-4-Amino-5-oxopentanoate. L-Glutamyl-tRNA(Glu) + NADPH + H+ <=> (S)-4-Amino-5-oxopentanoate + tRNA(Glu) + NADP+ (R04109, EC 1.2.1.70). Catalysed by glutamyl-tRNA reductase: hemA (MSEO_46490).
2) (S)-4-Amino-5-oxopentanoate <=> 5-Aminolevulinate. 5-Aminolevulinate <=> (S)-4-Amino-5-oxopentanoate (R02272, EC 5.4.3.8). Catalysed by glutamate-1-semialdehyde 2,1-aminomutase: hemL (MSEO_46680).
3) 5-Aminolevulinate <=> Porphobilinogen. 2 5-Aminolevulinate <=> Porphobilinogen + 2 H2O (R00036, EC 4.2.1.24). Catalysed by porphobilinogen synthase: hemB (MSEO_46520).
4) Porphobilinogen <=> Hydroxymethylbilane. 4 Porphobilinogen + H2O <=> Hydroxymethylbilane + 4 Ammonia (R00084, EC 2.5.1.61). Catalysed by hydroxymethylbilane synthase: hemC (MSEO_46500).
5) Hydroxymethylbilane <=> Uroporphyrinogen III. Hydroxymethylbilane <=> Uroporphyrinogen III + H2O (R03165, EC 4.2.1.75). Catalysed by uroporphyrinogen-III synthase: MSEO_43560; uroporphyrinogen III methyltransferase / synthase: hemD (MSEO_46510).
6) Uroporphyrinogen III <=> Coproporphyrinogen III. Uroporphyrinogen III <=> Coproporphyrinogen III + 4 CO2 (R03197, EC 4.1.1.37). Catalysed by uroporphyrinogen decarboxylase: hemE (MSEO_06510).
7) Coproporphyrinogen III <=> Coproporphyrin III. Coproporphyrinogen III + 3 Oxygen <=> Coproporphyrin III + 3 Hydrogen peroxide (R04178, EC 1.3.3.15). Catalysed by protoporphyrinogen/coproporphyrinogen III oxidase: hemY (MSEO_06520).
8) Coproporphyrin III <=> Fe-coproporphyrin III. Fe-coproporphyrin III + 2 H+ <=> Coproporphyrin III + Fe2+ (R11329, EC 4.99.1.9). Catalysed by protoporphyrin/coproporphyrin ferrochelatase: hemH (MSEO_09360).
9) Fe-coproporphyrin III <=> Heme. Fe-coproporphyrin III + 2 Hydrogen peroxide <=> Heme + 2 CO2 + 4 H2O (R11522, EC 1.3.98.5). Catalysed by hydrogen peroxide-dependent heme synthase: MSEO_06530.

Reaction sequence 16:
1) ADP <=> dADP. dADP + Thioredoxin disulfide + H2O <=> Thioredoxin + ADP (R02017, EC 1.17.4.1). Catalysed by ribonucleoside-diphosphate reductase alpha chain: nrdE (MSEO_03110); ribonucleoside-diphosphate reductase beta chain: nrdF2 (MSEO_03180), MSEO_43270.
2) dADP <=> dATP. ATP + dADP <=> ADP + dATP (R01137, EC 2.7.4.6). Catalysed by nucleoside-diphosphate kinase: ndkA (MSEO_22600).
3) New starting compound: GDP <=> dGDP. dGDP + Thioredoxin disulfide + H2O <=> GDP + Thioredoxin (R02019, EC 1.17.4.1). Catalysed by ribonucleoside-diphosphate reductase alpha chain: nrdE; ribonucleoside-diphosphate reductase beta chain: nrdF2, MSEO_43270.
4) dGDP <=> dGTP. ATP + dGDP <=> ADP + dGTP (R01857, EC 2.7.4.6). Catalysed by nucleoside-diphosphate kinase: ndkA.
5) New starting compound: CDP <=> dCDP. dCDP + Thioredoxin disulfide + H2O <=> Thioredoxin + CDP (R02024, EC 1.17.4.1). Catalysed by ribonucleoside-diphosphate reductase alpha chain: nrdE; ribonucleoside-diphosphate reductase beta chain: nrdF2, MSEO_43270.
6) dCDP <=> dCTP. ATP + dCDP <=> ADP + dCTP (R02326, EC 2.7.4.6). Catalysed by nucleoside-diphosphate kinase: ndkA.
7) New starting compound: UDP <=> dUDP. dUDP + Thioredoxin disulfide + H2O <=> Thioredoxin + UDP (R02018, EC 1.17.4.1). Catalysed by ribonucleoside-diphosphate reductase alpha chain: nrdE; ribonucleoside-diphosphate reductase beta chain: nrdF2, MSEO_43270.
8) dUDP <=> dUTP. ATP + dUDP <=> ADP + dUTP (R02331, EC 2.7.4.6). Catalysed by nucleoside-diphosphate kinase: ndkA.

Reaction sequence 17:
1) L-Glutamyl-tRNA(Glu) <=> (S)-4-Amino-5-oxopentanoate. Reaction R04109 (hemA), as in step 1 of reaction sequence 15.
2) (S)-4-Amino-5-oxopentanoate <=> 5-Aminolevulinate. Reaction R02272 (hemL), as in step 2 of reaction sequence 15.
3) 5-Aminolevulinate <=> Porphobilinogen. Reaction R00036 (hemB), as in step 3 of reaction sequence 15.
4) Porphobilinogen <=> Hydroxymethylbilane. Reaction R00084 (hemC), as in step 4 of reaction sequence 15.
5) Hydroxymethylbilane <=> Uroporphyrinogen III. Reaction R03165 (MSEO_43560, hemD), as in step 5 of reaction sequence 15.
6) Uroporphyrinogen III <=> Precorrin 2. 2 S-Adenosyl-L-methionine + Uroporphyrinogen III <=> 2 S-Adenosyl-L-homocysteine + Precorrin 2 (R03194, EC 2.1.1.107). Catalysed by uroporphyrin-III C-methyltransferase / precorrin-2 dehydrogenase / sirohydrochlorin ferrochelatase: cysG (MSEO_05290); uroporphyrinogen III methyltransferase / synthase: hemD.
7) Precorrin 2 <=> Sirohydrochlorin. Precorrin 2 + NAD+ <=> Sirohydrochlorin + NADH + H+ (R03947, EC 1.3.1.76). Catalysed by uroporphyrin-III C-methyltransferase / precorrin-2 dehydrogenase / sirohydrochlorin ferrochelatase: cysG.
8) Sirohydrochlorin <=> Siroheme. Siroheme + 2 H+ <=> Fe2+ + Sirohydrochlorin (R02864, EC 4.99.1.4). Catalysed by uroporphyrin-III C-methyltransferase / precorrin-2 dehydrogenase / sirohydrochlorin ferrochelatase: cysG.

Reaction sequence 18:
1) UDP <=> dUDP. Reaction R02018 (nrdE, nrdF2, MSEO_43270), as in step 7 of reaction sequence 16.
2) dUDP <=> dUTP. Reaction R02331 (ndkA), as in step 8 of reaction sequence 16.
3) dUTP <=> dUMP. dUTP + H2O <=> dUMP + Diphosphate (R02100, EC 3.6.1.23). Catalysed by dUTP diphosphatase: dut (MSEO_06370).
4) dUMP <=> dTMP. dUMP + 5,10-Methylenetetrahydrofolate <=> Dihydrofolate + dTMP (R02101, EC 2.1.1.45). Catalysed by thymidylate synthase: thyA (MSEO_05780). Alternatively: 5,10-Methylenetetrahydrofolate + dUMP + NADPH + H+ <=> Tetrahydrofolate + dTMP + NADP+ (R06613, EC 2.1.1.148). Catalysed by thymidylate synthase (FAD): thyX (MSEO_05840).
5) dTMP <=> dTDP. ATP + dTMP <=> ADP + dTDP (R02094, EC 2.7.4.9). Catalysed by dTMP kinase: tmk (MSEO_51280).
6) dTDP <=> dTTP. ATP + dTDP <=> ADP + dTTP (R02093, EC 2.7.4.6). Catalysed by nucleoside-diphosphate kinase: ndkA.

Reaction sequence 19:
1) D-Fructose 6-phosphate <=> D-Glucosamine 6-phosphate. L-Glutamine + D-Fructose 6-phosphate <=> L-Glutamate + D-Glucosamine 6-phosphate (R00768, EC 2.6.1.16). Catalysed by glutamine---fructose-6-phosphate transaminase (isomerizing): glmS (MSEO_49420).
2) D-Glucosamine 6-phosphate <=> alpha-D-Glucosamine 1-phosphate. alpha-D-Glucosamine 1-phosphate <=> D-Glucosamine 6-phosphate (R02060, EC 5.4.2.10). Catalysed by phosphoglucosamine mutase: glmM (MSEO_49360).
3) alpha-D-Glucosamine 1-phosphate <=> N-Acetyl-alpha-D-glucosamine 1-phosphate. Acetyl-CoA + alpha-D-Glucosamine 1-phosphate <=> CoA + N-Acetyl-alpha-D-glucosamine 1-phosphate (R05332, EC 2.3.1.157). Catalysed by bifunctional UDP-N-acetylglucosamine pyrophosphorylase / glucosamine-1-phosphate N-acetyltransferase: glmU (MSEO_27840).
4) N-Acetyl-alpha-D-glucosamine 1-phosphate <=> UDP-N-acetyl-alpha-D-glucosamine. UTP + N-Acetyl-alpha-D-glucosamine 1-phosphate <=> Diphosphate + UDP-N-acetyl-alpha-D-glucosamine (R00416, EC 2.7.7.23). Catalysed by bifunctional UDP-N-acetylglucosamine pyrophosphorylase / glucosamine-1-phosphate N-acetyltransferase: glmU.
5) UDP-N-acetyl-alpha-D-glucosamine <=> UDP-N-acetyl-3-(1-carboxyvinyl)-D-glucosamine. Phosphoenolpyruvate + UDP-N-acetyl-alpha-D-glucosamine <=> UDP-N-acetyl-3-(1-carboxyvinyl)-D-glucosamine + Orthophosphate (R00660, EC 2.5.1.7). Catalysed by UDP-N-acetylglucosamine 1-carboxyvinyltransferase: murA (MSEO_24530).
6) UDP-N-acetyl-3-(1-carboxyvinyl)-D-glucosamine <=> UDP-N-acetylmuramate. UDP-N-acetylmuramate + NAD+ <=> UDP-N-acetyl-3-(1-carboxyvinyl)-D-glucosamine + NADH + H+ (R03191, EC 1.3.1.98). Catalysed by UDP-N-acetylmuramate dehydrogenase: murB (MSEO_46170). Alternatively: UDP-N-acetylmuramate + NADP+ <=> UDP-N-acetyl-3-(1-carboxyvinyl)-D-glucosamine + NADPH + H+ (R03192, EC 1.3.1.98). Catalysed by UDP-N-acetylmuramate dehydrogenase: murB.

Reaction sequence 20:
1) Acetyl-CoA + Oxaloacetate <=> Citrate. Reaction R00351 (gltA2, citA), as in step 1 of reaction sequence 4.
2) Citrate <=> cis-Aconitate. Reaction R01325 (acn), as in step 2 of reaction sequence 4.
3) cis-Aconitate <=> Isocitrate. Reaction R01900 (acn), as in step 2 of reaction sequence 4.
4) Isocitrate <=> Glyoxylate. Isocitrate <=> Succinate + Glyoxylate (R00479, EC 4.1.3.1). Catalysed by isocitrate/methylisocitrate lyase: aceA_1 (MSEO_15290), aceA_2 (MSEO_46030).
5) Acetyl-CoA + Glyoxylate <=> (S)-Malate. (S)-Malate + CoA <=> Acetyl-CoA + H2O + Glyoxylate (R00472, EC 2.3.3.9). Catalysed by malate synthase: glcB (MSEO_14180).
6) (S)-Malate <=> Oxaloacetate. Reaction R00342 (mdh), as in step 10 of reaction sequence 4.

Reaction sequence 21:
1) Geranylgeranyl diphosphate <=> Prephytoene diphosphate. 2 Geranylgeranyl diphosphate <=> Diphosphate + Prephytoene diphosphate (R02065, EC 2.5.1.32). Catalysed by 15-cis-phytoene synthase: MSEO_03510.
2) Prephytoene diphosphate <=> 15-cis-Phytoene. Prephytoene diphosphate <=> Diphosphate + 15-cis-Phytoene (R04218, EC 2.5.1.32). Catalysed by 15-cis-phytoene synthase: MSEO_03510.

The pathway described above: Metabolic pathways - Mycobacterium seoulense
KEGG pathway mseo01100
